2576376.3 (emmamglass/PATHGENN): Drug metabolism - cytochrome P450
Organism: Streptococcus sp. 1643
4 reactions and 2 genes.
The model file names no subsystems; reactions are grouped by the subsystem or pathway that their identifiers have in BiGG, VMH, KEGG or MetaCyc, so a group may be only a fragment of its pathway.
The model names genes by KEGG entries, such as ene:ENT_01630. These are probably homologs, not this organism's own genes.

1. 2-phenyl-1,3-propanediol monocarbamate:NAD+ oxidoreductase (rxn11834_c), EC 1.1.1.1
   2-Phenyl-1,3-propanediol monocarbamate + NAD <=> 3-Carbamoyl-2-phenylpropionaldehyde + NADH + H+  (cytosol)
   Genes: ene:ENT_01630

2. 4-hydroxy-5-phenyltetrahydro-1,3-oxazin-2-one:NAD+ oxidoreductase (rxn11838_c), EC 1.1.1.1
   4-Hydroxy-5-phenyltetrahydro-1,3-oxazin-2-one + NAD => 5-Phenyl-1,3-oxazinane-2,4-dione + NADH + H+  (cytosol)
   Genes: ene:ENT_01630

3. alcophosphamide:NAD+ oxidoreductase (rxn11809_c), EC 1.1.1.1
   Aldophosphamide + NADH + H+ <=> Alcophosphamide + NAD  (cytosol)
   Genes: ene:ENT_01630

4. 4-Glutathionyl Cyclophosphamide Hydrolase (rxn11808_c), EC 2.5.1.18
   GSH + Aldophosphamide <=> 4-Glutathionyl cyclophosphamide + H2O  (cytosol)
   Genes: sar:SAR0971